Fatty acid oxidation in Homo sapiens (part 26 of 26)
Subsystem of Male whole body metabolic reconstruction, Harvetta. (Digital-Metabolic-Twin-Centre/gpuGEM), a genome-scale metabolic model of Homo sapiens. It holds 5233 reactions and 87 genes.

5042. "Fatty Acid Alpha Oxidation (2-Hydroxyphytanoyl Coenzyme A) (NADP), Peroxisomal"
   H2O + NADP + 2-Hydroxyphytanoyl Coenzyme A → 2 Hydrogen Ion + NADPH + Formyl-CoA + Pristanic acid  (compartment x)
   Genes: HACL1 and ALDH3A2

5043. Uptake of Docosanoic Acid by Cells by Diffusion
   Behenic acid [extracellular space] ⇌ Behenic acid [cytosol]

5044. Activation of Docosanoic Acid for Transport
   ATP + CoA + Behenic acid → AMP + Pyrophosphate + Docosanoyl-CoA  (cytosol)
   Genes: ACSBG1 or ACSBG2

5045. "Fatty Acid Beta Oxidation (C22->C20), Peroxisomal"
   NAD + CoA + Oxygen + H2O + Docosanoyl-CoA → Hydrogen Ion + NADH + Acetyl-CoA + Hydrogen peroxide + Eicosanoyl-CoA  (compartment x)
   Genes: ACOX1 and EHHADH and HSD17B4 and ACAA1

5046. Beta Oxidation of Long Chain Fatty Acid
   NAD + CoA + Oxygen + H2O + Eicosanoyl-CoA → Hydrogen Ion + NADH + Acetyl-CoA + Hydrogen peroxide + Stearoyl-CoA  (compartment x)
   Genes: (HSD17B4 and ACAA1 and ACOX1) or (ACOX1 and ACAA1 and EHHADH) or (ACOX1 and HSD17B4 and ACAA1) or (ACAA1 and ACOX1 and EHHADH)

5047. Uptake of Vaccenic Acid
   ATP [cytosol] + CoA [cytosol] + Vaccenic acid [extracellular space] → AMP [cytosol] + Pyrophosphate [cytosol] + 11-Octadecenoyl Coenzyme A [cytosol]
   Genes: SLC27A1 or SLC27A2 or SLC27A3 or SLC27A4 or SLC27A5 or SLC27A6

5048. Fatty-Acid- Coenzyme A Ligase (Hexadecenoate)
   ATP + CoA + Palmitoleic acid → AMP + Pyrophosphate + Palmitoleyl CoA  (cytosol)
   Genes: ACSL1 or ACSBG2

5049. Palmitoyl Coenzyme A Hydrolase, EC 3.1.2.2
   H2O + Arachidonyl-CoA → Hydrogen Ion + CoA + Arachidonic acid  (cytosol)
   Genes: ACOT7 or ACOT2 or BAAT or ACOT4 or ACOT1 or ACOT6 or LOC344967

5050. Carnitine Transferase
   L-Carnitine + Eicosanoyl-CoA ⇌ CoA + Eicosanoylcarnitine  (cytosol)
   Genes: CPT1B or CPT1A or CPT1B or CPT1B or CPT1B or CPT1C

5051. Production of Palmitoleoylcarnitine
   L-Carnitine + Palmitoleyl CoA ⇌ CoA + Palmitoleoyl-Carnitine  (cytosol)
   Genes: CPT1B or CPT1B or CPT1B or CPT1C or CPT1A or CPT1B

5052. Fatty-Acid- Coenzyme A Ligase, EC 6.2.1.24
   ATP + CoA + Phytanic acid → AMP + Pyrophosphate + Phytanoyl Coenzyme A  (cytosol)
   Genes: SLC27A2

5053. Formyl Coenzyme A Hydrolase
   H2O + Formyl-CoA → Hydrogen Ion + CoA + Formic acid  (cytosol)

5054. Carnitine O-Palmitoyltransferase
   L-Carnitine + "(6Z,9Z)-Octadecadienoyl Coenzyme A" ⇌ CoA + "6Z,9Z-Octadecadienoylcarnitine"  (cytosol)
   Genes: CPT1B or CPT1B or CPT1B or CPT1C or CPT1A or CPT1B

5055. Carnitine O-Palmitoyltransferase
   L-Carnitine + Gamma-linolenoyl-CoA ⇌ CoA + Gamma-linolenyl carnitine  (cytosol)
   Genes: CPT1B or CPT1B or CPT1B or CPT1C or CPT1A or CPT1B

5056. Transport into the Mitochondria (Carnitine)
   Gamma-linolenyl carnitine [cytosol] ⇌ Gamma-linolenyl carnitine [mitochondrion]
   Genes: SLC25A20

5057. "Phytanoyl Coenzyme A Dioxygenase, Peroxisomal", EC 1.14.11.18
   Oxygen + Phytanoyl Coenzyme A + Oxoglutaric acid → CO2 + 2-Hydroxyphytanoyl Coenzyme A + Succinic acid  (compartment x)
   Genes: PHYH

5058. "Fatty Acid Alpha Oxidation (2-Hydroxyphytanoyl Coenzyme A) (NADP), Peroxisomal"
   H2O + NADP + 2-Hydroxyphytanoyl Coenzyme A → 2 Hydrogen Ion + NADPH + Pristanic acid + Formyl-CoA  (compartment x)
   Genes: HACL1 and ALDH3A2

5059. Transport into the Mitochondria (Carnitine)
   "6Z,9Z,12Z,15Z-Octadecatetraenoylcarnitine" [cytosol] ⇌ "6Z,9Z,12Z,15Z-Octadecatetraenoylcarnitine" [mitochondrion]
   Genes: SLC25A20

5060. Uptake of Vaccenic Acid
   ATP [cytosol] + CoA [cytosol] + Vaccenic acid [extracellular space] → AMP [cytosol] + Pyrophosphate [cytosol] + 11-Octadecenoyl Coenzyme A [cytosol]
   Genes: SLC27A1 or SLC27A2 or SLC27A3 or SLC27A4 or SLC27A5 or SLC27A6

5061. Enoyl Coenzyme A Hydratase, EC 4.2.1.17, 1.1.1.35, 1.1.1.211, 1.3.8.7, 1.3.8.8, 1.3.8.9, 2.3.1.16
   6 H2O + 6 NAD + 6 CoA + 5 FAD + 9E-Tetradecenoyl Coenzyme A → 6 Hydrogen Ion + 6 NADH + 7 Acetyl-CoA + 5 FADH  (mitochondrion)
   Genes: ACAA1 or HSD17B10 or ACADVL or HADHA or ACADL or ACADM or ECHS1 or HADHB or HADH or ACAA2 or ACAD9

5062. Production of Stearoylcarnitine
   L-Carnitine + Stearoyl-CoA ⇌ CoA + O-Octadecanoyl-R-Carnitine  (cytosol)
   Genes: CPT1B or CPT1B or CPT1C or CPT1B or CPT1A or CPT1B

5063. "Carnitine O-Acetyltransferase, Endolasmic Reticulum", EC 2.3.1.7
   Acetyl-CoA + L-Carnitine ⇌ CoA + L-Acetylcarnitine  (endoplasmic reticulum)
   Genes: CRAT

5064. Carnitine O-Acetyltransferase, EC 2.3.1.7
   Acetyl-CoA + L-Carnitine ⇌ CoA + L-Acetylcarnitine  (cytosol)
   Genes: CRAT

5065. "Transport of 8Z,11Z,14Z,17Z-Eicosatetraenoylcarnitine, Mitochondrial"
   "8Z,11Z,14Z,17Z-Eicosatetraenoylcarnitine" [cytosol] ⇌ "8Z,11Z,14Z,17Z-Eicosatetraenoylcarnitine" [mitochondrion]
   Genes: SLC25A20

5066. C181 Fatty Acid Activation, EC 6.2.1.3
   ATP + CoA + Oleic acid → AMP + Pyrophosphate + Oleoyl-CoA  (cytosol)
   Genes: ACSL1 or ACSL3 or ACSL3 or ACSL4 or ACSBG2

5067. Transport of Octadecenoyl Coenzyme A into Mitochondrial Matrix
   L-Carnitine + Oleoyl-CoA ⇌ CoA + Oleoylcarnitine  (cytosol)
   Genes: CPT1C or CPT1B or CPT1A or CPT1B or CPT1B or CPT1B

5068. C181 Transport into the Mitochondria
   Oleoylcarnitine [cytosol] ⇌ Oleoylcarnitine [mitochondrion]
   Genes: SLC25A20

5069. Fatty-Acid- Coenzyme A Ligase, EC 6.2.1.3
   ATP + CoA + Linoleic acid → AMP + Pyrophosphate + Linoleoyl-CoA  (cytosol)
   Genes: ACSL1 or ACSL4 or ACSBG2 or ACSL3

5070. Carnitine O-Palmitoyltransferase
   L-Carnitine + Linoleoyl-CoA ⇌ CoA + Linoleyl carnitine  (cytosol)
   Genes: CPT1B or CPT1B or CPT1B or CPT1C or CPT1A or CPT1B

5071. Fatty-Acid- Coenzyme A Ligase, EC 6.2.1.24
   ATP + CoA + Phytanic acid → AMP + Pyrophosphate + Phytanoyl Coenzyme A  (cytosol)
   Genes: SLC27A2

5072. Formyl Coenzyme A Hydrolase
   H2O + Formyl-CoA → Hydrogen Ion + CoA + Formic acid  (cytosol)

5073. "Lipase, Extracellular"
   H2O + Diglyceride → Hydrogen Ion + Monoacylglycerol 2 + R Total  (extracellular space)
   Genes: LIPC

5074. "Phytanoyl Coenzyme A Dioxygenase, Peroxisomal", EC 1.14.11.18
   Oxygen + Oxoglutaric acid + Phytanoyl Coenzyme A → CO2 + 2-Hydroxyphytanoyl Coenzyme A + Succinic acid  (compartment x)
   Genes: PHYH

5075. "Fatty Acid Alpha Oxidation (2-Hydroxyphytanoyl Coenzyme A) (NADP), Peroxisomal"
   H2O + NADP + 2-Hydroxyphytanoyl Coenzyme A → 2 Hydrogen Ion + NADPH + Formyl-CoA + Pristanic acid  (compartment x)
   Genes: HACL1 and ALDH3A2

5076. Palmitoyl Coenzyme A:L-Carnitine O-Palmitoyltransferase, EC 2.3.1.21
   L-Carnitine + Palmityl-CoA ⇌ CoA + L-Palmitoylcarnitine  (endoplasmic reticulum)
   Genes: CPT1A and CPT2

5077. (5-Glutamyl)-Peptide:Amino-Acid 5-Glutamyltransferase Arachidonic Acid Metabolism, EC 3.4.19.14
   H2O + Leukotriene C4 ⇌ L-Glutamic acid + Leukotriene D4  (cytosol)
   Genes: (GGT5 or GGT1 or GGTLC1 or GGT2P or LOC102724197 or GGT7 or GGT6) or ((GGT5 or GGT1 or GGTLC1 or GGT2P or LOC102724197 or GGT7 or GGT6) and GGTLC2)

5078. "Fatty Acid Beta Oxidation (C4->C2), Mitochondrial"
   H2O + NAD + CoA + FAD + Butyryl-CoA → Hydrogen Ion + NADH + 2 Acetyl-CoA + FADH  (mitochondrion)
   Genes: ACADS and ECHS1 and HADH and ACAA2

5079. Transport into the Mitochondria (Carnitine)
   "4Z,7Z,10Z,13Z,16Z-Docosapentaenoylcarnitine" [cytosol] ⇌ "4Z,7Z,10Z,13Z,16Z-Docosapentaenoylcarnitine" [mitochondrion]
   Genes: SLC25A20

5080. Fatty-Acid- Coenzyme A Ligase
   ATP + CoA + Heptadecanoic acid → AMP + Pyrophosphate + Heptadecanoyl Coenzyme A  (cytosol)
   Genes: ACSL4 or ACSL1 or ACSL3 or ACSL3

5081. Fatty-Acid- Coenzyme A Ligase
   ATP + CoA + "8,11,14-Eicosatrienoic acid" → AMP + Pyrophosphate + "8Z,11Z,14Z-eicosatrienoyl-CoA"  (cytosol)
   Genes: ACSL1

5082. Fatty-Acid- Coenzyme A Ligase, EC 6.2.1.24
   ATP + CoA + Phytanic acid → AMP + Pyrophosphate + Phytanoyl Coenzyme A  (cytosol)
   Genes: SLC27A2

5083. Beta Oxidation Fatty Acid
   4 H2O + 4 NAD + 4 CoA + 3 FAD + Palmitoleyl CoA → 4 Hydrogen Ion + 4 NADH + 4 Acetyl-CoA + 3 FADH + Octanoyl-CoA  (mitochondrion)
   Genes: ACADS or ACADM

5084. Formyl Coenzyme A Hydrolase
   H2O + Formyl-CoA → Hydrogen Ion + CoA + Formic acid  (cytosol)

5085. Formate Dehydrogenase, EC 1.2.1.2
   NAD + Formic acid → NADH + CO2  (cytosol)
   Genes: ALDH1L1

5086. "Phytanoyl Coenzyme A Dioxygenase, Peroxisomal", EC 1.14.11.18
   Oxygen + Phytanoyl Coenzyme A + Oxoglutaric acid → CO2 + 2-Hydroxyphytanoyl Coenzyme A + Succinic acid  (compartment x)
   Genes: PHYH

5087. "Fatty Acid Alpha Oxidation (2-Hydroxyphytanoyl Coenzyme A) (NADP), Peroxisomal"
   H2O + NADP + 2-Hydroxyphytanoyl Coenzyme A → 2 Hydrogen Ion + NADPH + Formyl-CoA + Pristanic acid  (compartment x)
   Genes: HACL1 and ALDH3A2

5088. Palmitoyl Coenzyme A:L-Carnitine O-Palmitoyltransferase
   L-Carnitine + Arachidonyl-CoA ⇌ CoA + C20:4 Carnitine  (endoplasmic reticulum)
   Genes: CPT1A and CPT2

5089. Fatty-Acid- Coenzyme A Ligase, EC 6.2.1.24
   ATP + CoA + Phytanic acid → AMP + Pyrophosphate + Phytanoyl Coenzyme A  (cytosol)
   Genes: SLC27A2

5090. Beta Oxidation Fatty Acid
   5 H2O + 5 NAD + 5 CoA + 4 FAD + Oleoyl-CoA → 5 Hydrogen Ion + 5 NADH + 5 Acetyl-CoA + 4 FADH + Octanoyl-CoA  (mitochondrion)
   Genes: ACADM or ACADS

5091. Formyl Coenzyme A Hydrolase
   H2O + Formyl-CoA → Hydrogen Ion + CoA + Formic acid  (cytosol)

5092. Formate Dehydrogenase, EC 1.2.1.2
   NAD + Formic acid → NADH + CO2  (cytosol)
   Genes: ALDH1L1

5093. "Lipase, Extracellular"
   H2O + Diglyceride → Hydrogen Ion + Monoacylglycerol 2 + R Total  (extracellular space)
   Genes: LIPC

5094. "Phytanoyl Coenzyme A Dioxygenase, Peroxisomal", EC 1.14.11.18
   Oxygen + Oxoglutaric acid + Phytanoyl Coenzyme A → CO2 + 2-Hydroxyphytanoyl Coenzyme A + Succinic acid  (compartment x)
   Genes: PHYH

5095. "Fatty Acid Alpha Oxidation (2-Hydroxyphytanoyl Coenzyme A) (NADP), Peroxisomal"
   H2O + NADP + 2-Hydroxyphytanoyl Coenzyme A → 2 Hydrogen Ion + NADPH + Pristanic acid + Formyl-CoA  (compartment x)
   Genes: HACL1 and ALDH3A2

5096. "Fatty Acid Activation (C15), Peroxisomal"
   CoA + ATP + Pristanic acid → AMP + Pyrophosphate + Pristanoyl Coenzyme A  (compartment x)
   Genes: SLC27A2

5097. Peroxisomal Acyl Coenzyme A Thioesterase
   H2O + Pristanoyl Coenzyme A → Hydrogen Ion + CoA + Pristanic acid  (compartment x)
   Genes: ACOT2

5098. Transport of 2-Methylcrotonoyl Coenzyme A into Cytosol
   Tiglyl-CoA [mitochondrion] ⇌ Tiglyl-CoA [cytosol]
   Genes: DBI

5099. Enoyl Coenzyme A Hydratase, EC 4.2.1.17, 1.1.1.35, 1.1.1.211, 1.3.8.7, 1.3.8.8, 1.3.8.9, 2.3.1.16
   8 H2O + 8 NAD + 8 CoA + 5 FAD + Alpha-Linolenoyl-CoA → 8 Hydrogen Ion + 8 NADH + 9 Acetyl-CoA + 5 FADH  (mitochondrion)
   Genes: ACAA1 or HSD17B10 or ACADVL or HADHA or ACADL or ACADM or ECHS1 or HADHB or HADH or ACAA2 or ACAD9

5100. Fatty-Acid- Coenzyme A Ligase, EC 6.2.1.24
   ATP + CoA + Phytanic acid → AMP + Pyrophosphate + Phytanoyl Coenzyme A  (cytosol)
   Genes: SLC27A2

5101. Beta Oxidation Fatty Acid
   5 H2O + 5 NAD + 5 CoA + 4 FAD + Oleoyl-CoA → 5 Hydrogen Ion + 5 NADH + 5 Acetyl-CoA + 4 FADH + Octanoyl-CoA  (mitochondrion)
   Genes: ACADM or ACADS

5102. Beta Oxidation of Long Chain Fatty Acid
   NAD + CoA + Oxygen + H2O + Eicosanoyl-CoA → Hydrogen Ion + NADH + Hydrogen peroxide + Acetyl-CoA + Stearoyl-CoA  (compartment x)
   Genes: (HSD17B4 and ACAA1 and ACOX1) or (ACOX1 and ACAA1 and EHHADH) or (ACOX1 and HSD17B4 and ACAA1) or (ACAA1 and ACOX1 and EHHADH)

5103. Palmitoyl Coenzyme A Hydrolase
   Hydrogen Ion + CoA + Arachidonic acid → H2O + Arachidonyl-CoA  (compartment x)
   Genes: ACOT7 or ACOT2 or PPT1 or ACOT4 or ACOT1 or PPT2

5104. Beta Oxidation of Long Chain Fatty Acid
   NAD + CoA + Oxygen + H2O + Stearoyl-CoA → Hydrogen Ion + NADH + Hydrogen peroxide + Acetyl-CoA + Palmityl-CoA  (compartment x)
   Genes: (ACOX1 and HSD17B4 and ACAA1) or (ACOX1 and ACAA1 and EHHADH) or (ACAA1 and ACOX1 and EHHADH) or (HSD17B4 and ACAA1 and ACOX1)

5105. Beta Oxidation of Long Chain Fatty Acid
   4 NAD + 4 CoA + 4 Oxygen + 4 H2O + Palmityl-CoA → 4 Hydrogen Ion + 4 NADH + 4 Hydrogen peroxide + 4 Acetyl-CoA + Octanoyl-CoA  (compartment x)
   Genes: (ACOX1 and HSD17B4 and ACAA1) or (ACOX1 and ACAA1 and EHHADH) or (ACAA1 and ACOX1 and EHHADH) or (HSD17B4 and ACAA1 and ACOX1)

5106. Formyl Coenzyme A Hydrolase
   H2O + Formyl-CoA → Hydrogen Ion + CoA + Formic acid  (cytosol)

5107. "Phytanoyl Coenzyme A Dioxygenase, Peroxisomal", EC 1.14.11.18
   Oxygen + Oxoglutaric acid + Phytanoyl Coenzyme A → CO2 + 2-Hydroxyphytanoyl Coenzyme A + Succinic acid  (compartment x)
   Genes: PHYH

5108. "Fatty Acid Alpha Oxidation (2-Hydroxyphytanoyl Coenzyme A) (NAD), Peroxisomal"
   NAD + H2O + 2-Hydroxyphytanoyl Coenzyme A → 2 Hydrogen Ion + NADH + Formyl-CoA + Pristanic acid  (compartment x)
   Genes: HACL1 and ALDH3A2

5109. (5-Glutamyl)-Peptide:Amino-Acid 5-Glutamyltransferase Arachidonic Acid Metabolism, EC 3.4.19.14
   H2O + Leukotriene C4 ⇌ L-Glutamic acid + Leukotriene D4  (cytosol)
   Genes: (GGT5 or GGT1 or GGTLC1 or GGT2P or LOC102724197 or GGT7 or GGT6) or ((GGT5 or GGT1 or GGTLC1 or GGT2P or LOC102724197 or GGT7 or GGT6) and GGTLC2)

5110. Long-Chain-Fatty-Acid---Coa Ligase, EC 6.2.1.3
   ATP + CoA + Linoleic acid → AMP + Pyrophosphate + Linoleoyl-CoA  (endoplasmic reticulum)
   Genes: ACSL4 or ACSL3 or ACSBG2 or SLC27A2 or ACSL1 or ACSL6 or ACSL5

5111. "Transport of (9E)-Octadecenoylcarnitine, Mitochondrial"
   Elaidic carnitine [cytosol] ⇌ Elaidic carnitine [mitochondrion]
   Genes: SLC25A20

5112. Fatty-Acid- Coenzyme A Ligase
   ATP + CoA + "Cis-8,11,14,17-Eicosatetraenoic acid" → AMP + Pyrophosphate + Eicosatetranoyl coenzyme A  (cytosol)
   Genes: ACSL1

5113. Fatty-Acid- Coenzyme A Ligase, EC 6.2.1.24
   ATP + CoA + Phytanic acid → AMP + Pyrophosphate + Phytanoyl Coenzyme A  (cytosol)
   Genes: SLC27A2

5114. Formyl Coenzyme A Hydrolase
   H2O + Formyl-CoA → Hydrogen Ion + CoA + Formic acid  (cytosol)

5115. Formate Dehydrogenase, EC 1.2.1.2
   NAD + Formic acid → NADH + CO2  (cytosol)
   Genes: ALDH1L1

5116. "Phytanoyl Coenzyme A Dioxygenase, Peroxisomal", EC 1.14.11.18
   Oxygen + Oxoglutaric acid + Phytanoyl Coenzyme A → CO2 + 2-Hydroxyphytanoyl Coenzyme A + Succinic acid  (compartment x)
   Genes: PHYH

5117. "Fatty Acid Alpha Oxidation (2-Hydroxyphytanoyl Coenzyme A) (NADP), Peroxisomal"
   H2O + NADP + 2-Hydroxyphytanoyl Coenzyme A → 2 Hydrogen Ion + NADPH + Formyl-CoA + Pristanic acid  (compartment x)
   Genes: HACL1 and ALDH3A2

5118. (5-Glutamyl)-Peptide:Amino-Acid 5-Glutamyltransferase Arachidonic Acid Metabolism, EC 3.4.19.14
   H2O + Leukotriene C4 ⇌ L-Glutamic acid + Leukotriene D4  (cytosol)
   Genes: (GGT5 or GGT1 or GGTLC1 or GGT2P or LOC102724197 or GGT7 or GGT6) or ((GGT5 or GGT1 or GGTLC1 or GGT2P or LOC102724197 or GGT7 or GGT6) and GGTLC2)

5119. Transport of Decanoate (N-C10:0) by Diffusion
   Capric acid [extracellular space] ⇌ Capric acid [cytosol]
   Genes: SLC27A2

5120. C161 Transport into the Mitochondria
   Palmitoleoyl-Carnitine [cytosol] ⇌ Palmitoleoyl-Carnitine [mitochondrion]
   Genes: SLC25A20

5121. Carnitine O-Acetyltransferase, EC 2.3.1.7
   Acetyl-CoA + L-Carnitine ⇌ CoA + L-Acetylcarnitine  (cytosol)
   Genes: CRAT

5122. "Transport of (9E)-Octadecenoylcarnitine, Mitochondrial"
   Elaidic carnitine [cytosol] ⇌ Elaidic carnitine [mitochondrion]
   Genes: SLC25A20

5123. Fatty-Acid- Coenzyme A Ligase, EC 6.2.1.24
   ATP + CoA + Phytanic acid → AMP + Pyrophosphate + Phytanoyl Coenzyme A  (cytosol)
   Genes: SLC27A2

5124. Formyl Coenzyme A Hydrolase
   H2O + Formyl-CoA → Hydrogen Ion + CoA + Formic acid  (cytosol)

5125. Formate Dehydrogenase, EC 1.2.1.2
   NAD + Formic acid → NADH + CO2  (cytosol)
   Genes: ALDH1L1

5126. "Phytanoyl Coenzyme A Dioxygenase, Peroxisomal", EC 1.14.11.18
   Oxygen + Oxoglutaric acid + Phytanoyl Coenzyme A → CO2 + 2-Hydroxyphytanoyl Coenzyme A + Succinic acid  (compartment x)
   Genes: PHYH

5127. "Fatty Acid Alpha Oxidation (2-Hydroxyphytanoyl Coenzyme A) (NADP), Peroxisomal"
   H2O + NADP + 2-Hydroxyphytanoyl Coenzyme A → 2 Hydrogen Ion + NADPH + Formyl-CoA + Pristanic acid  (compartment x)
   Genes: HACL1 and ALDH3A2

5128. Carnitine O-Palmitoyltransferase
   L-Carnitine + Adrenyl coenzyme A ⇌ CoA + Ocosatetraenoylcarnitine  (cytosol)
   Genes: CPT1B or CPT1B or CPT1B or CPT1C or CPT1A or CPT1B

5129. Fatty-Acid- Coenzyme A Ligase, EC 6.2.1.3
   ATP + CoA + Linoleic acid → AMP + Pyrophosphate + Linoleoyl-CoA  (cytosol)
   Genes: ACSL1 or ACSL4 or ACSBG2 or ACSL3

5130. Carnitine O-Palmitoyltransferase
   L-Carnitine + Linoleoyl-CoA ⇌ CoA + Linoleyl carnitine  (cytosol)
   Genes: CPT1B or CPT1B or CPT1B or CPT1C or CPT1A or CPT1B

5131. RE3161C
   Hydrogen Ion + Linoleoyl-CoA + Malonyl-CoA → CO2 + CoA + "3-Oxoeicosa-Cis,Cis-11,14-Dienoyl Coenzyme A"  (cytosol)
   Genes: ELOVL4 or ELOVL6 or ELOVL5 or ELOVL2

5132. RE3162C
   Hydrogen Ion + NADPH + "3-Oxoeicosa-Cis,Cis-11,14-Dienoyl Coenzyme A" ⇌ NADP + "(3S)-Hydroxy-Eicosa-Cis,Cis-11,14-Dienoyl Coenzyme A"  (cytosol)

5133. RE3163C
   "(3S)-Hydroxy-Eicosa-Cis,Cis-11,14-Dienoyl Coenzyme A" ⇌ H2O + "Trans,Cis,Cis-2,11,14-Eicosatrienoyl Coenzyme A"  (cytosol)

5134. "Hydrolysis of Trans, Cis, Cis-2, 11, 14-Eicosatrienoyl Coenzyme A to Trans, Cis, Cis-2, 11, 14-Eicosatrienoic Acid"
   H2O + "Trans,Cis,Cis-2,11,14-Eicosatrienoyl Coenzyme A" → Hydrogen Ion + CoA + "Trans,Cis,Cis-2,11,14-Eicosatrienoic Acid"  (cytosol)
   Genes: ACOT1 or ACOT7 or ACOT11 or ACOT13

5135. Palmitoyl Coenzyme A:L-Carnitine O-Palmitoyltransferase, EC 2.3.1.21
   Hydrogen Ion + L-Carnitine + Malonyl-CoA ⇌ CoA + Malonylcarnitine  (cytosol)
   Genes: CPT1A and CPT2

5136. Fatty-Acid- Coenzyme A Ligase
   ATP + CoA + "8,11,14-Eicosatrienoic acid" → AMP + Pyrophosphate + "8Z,11Z,14Z-eicosatrienoyl-CoA"  (cytosol)
   Genes: ACSL1

5137. Fatty-Acid- Coenzyme A Ligase, EC 6.2.1.24
   ATP + CoA + Phytanic acid → AMP + Pyrophosphate + Phytanoyl Coenzyme A  (cytosol)
   Genes: SLC27A2

5138. Fatty-Acid- Coenzyme A Ligase
   ATP + CoA + "6Z,9Z,12Z,15Z,18Z-Tetracosapentaenoic Acid" → AMP + Pyrophosphate + "Tetracosapentaenoyl coenzyme A, n-6"  (cytosol)
   Genes: ACSL1

5139. Formyl Coenzyme A Hydrolase
   H2O + Formyl-CoA → Hydrogen Ion + CoA + Formic acid  (cytosol)

5140. Formate Dehydrogenase, EC 1.2.1.2
   NAD + Formic acid → NADH + CO2  (cytosol)
   Genes: ALDH1L1

5141. "Phytanoyl Coenzyme A Dioxygenase, Peroxisomal", EC 1.14.11.18
   Oxygen + Phytanoyl Coenzyme A + Oxoglutaric acid → CO2 + 2-Hydroxyphytanoyl Coenzyme A + Succinic acid  (compartment x)
   Genes: PHYH

5142. "Fatty Acid Alpha Oxidation (2-Hydroxyphytanoyl Coenzyme A) (NADP), Peroxisomal"
   H2O + NADP + 2-Hydroxyphytanoyl Coenzyme A → 2 Hydrogen Ion + NADPH + Formyl-CoA + Pristanic acid  (compartment x)
   Genes: HACL1 and ALDH3A2

5143. Acyl Coenzyme A Oxidase
   Oxygen + "Tetracosapentaenoyl coenzyme A, n-6" → Hydrogen peroxide + "Trans-2-All-Cis-6,9,12,15,18-Tetracosahexaenoyl Coenzyme A"  (compartment x)
   Genes: ACOX3 or ACOX2 or ACOX1

5144. Enoyl Coenzyme A Hydratase
   H2O + "Trans-2-All-Cis-6,9,12,15,18-Tetracosahexaenoyl Coenzyme A" ⇌ "3(S)-Hydroxy-Tetracosa-6,9,12,15,18-All-Cis-Pentaenoyl Coenzyme A"  (compartment x)
   Genes: EHHADH

5145. Beta Oxidation of Long Chain Fatty Acid
   NAD + CoA + H2O + Oxygen + Eicosanoyl-CoA → Hydrogen Ion + NADH + Acetyl-CoA + Hydrogen peroxide + Stearoyl-CoA  (compartment x)
   Genes: (HSD17B4 and ACAA1 and ACOX1) or (ACOX1 and ACAA1 and EHHADH) or (ACOX1 and HSD17B4 and ACAA1) or (ACAA1 and ACOX1 and EHHADH)

5146. "Carnitine O-Acetyltransferase, Reverse Direction, Peroxisomal", EC 2.3.1.7
   Acetyl-CoA + L-Carnitine ⇌ CoA + L-Acetylcarnitine  (compartment x)
   Genes: CRAT

5147. Palmitoyl Coenzyme A Hydrolase
   Hydrogen Ion + CoA + Arachidonic acid → H2O + Arachidonyl-CoA  (compartment x)
   Genes: ACOT7 or ACOT2 or PPT1 or ACOT4 or ACOT1 or PPT2

5148. Palmitoyl Coenzyme A:L-Carnitine O-Palmitoyltransferase
   Arachidonyl-CoA + L-Carnitine → CoA + C20:4 Carnitine  (compartment x)
   Genes: CPT1A and CPT2

5149. "Carnitine O-Acetyltransferase, Endolasmic Reticulum", EC 2.3.1.7
   L-Carnitine + Acetyl-CoA ⇌ CoA + L-Acetylcarnitine  (endoplasmic reticulum)
   Genes: CRAT

5150. Fatty-Acid- Coenzyme A Ligase
   ATP + CoA + Heptadecanoic acid → AMP + Pyrophosphate + Heptadecanoyl Coenzyme A  (cytosol)
   Genes: ACSL4 or ACSL1 or ACSL3 or ACSL3

5151. Transport of Octadecenoyl Coenzyme A into Mitochondrial Matrix
   L-Carnitine + Oleoyl-CoA ⇌ CoA + Oleoylcarnitine  (cytosol)
   Genes: CPT1C or CPT1B or CPT1A or CPT1B or CPT1B or CPT1B

5152. Arachidonic Acid Transport into the Mitochondria
   C20:4 Carnitine [cytosol] ⇌ C20:4 Carnitine [mitochondrion]
   Genes: SLC25A20

5153. Lecithin-Cholesterol Acyltransferase
   Cholesterol + Phosphatidylcholine → Cholesterol Ester + 1-Acyl-Sn-Glycero-3-Phosphocholine  (extracellular space)
   Genes: LCAT

5154. Thioesterification of Dodecanedioyl Coenzyme A for Release into Cytosol
   H2O + Dodecanedioyl Coenzyme A → Hydrogen Ion + CoA + Dodecanedioic Acid  (compartment x)
   Genes: ACOT8

5155. Transport of Dodecanedioic Acid by Diffusion
   Dodecanedioic Acid [compartment x] ⇌ Dodecanedioic Acid [cytosol]

5156. Activation of Dodecanedioic Acid
   ATP + CoA + Dodecanedioic Acid → AMP + Pyrophosphate + Dodecanedioyl Coenzyme A  (cytosol)

5157. Production of Dodecanedioyl Carnitine
   L-Carnitine + Dodecanedioyl Coenzyme A ⇌ CoA + Dodecanedioyl Carnitine  (compartment x)
   Genes: CROT

5158. Absorption Or Uptake of 13-Docosenoic Acid into Cells (Kidney)
   ATP [cytosol] + CoA [cytosol] + Erucic acid [bcK] → AMP [cytosol] + Pyrophosphate [cytosol] + 13-Docosenoyl Coenzyme A [cytosol]
   Genes: SLC27A1 or SLC27A2 or SLC27A3 or SLC27A4 or SLC27A5 or SLC27A6

5159. Uptake of Vaccenic Acid (Kidney)
   ATP [cytosol] + CoA [cytosol] + Vaccenic acid [bcK] → AMP [cytosol] + Pyrophosphate [cytosol] + 11-Octadecenoyl Coenzyme A [cytosol]
   Genes: SLC27A1 or SLC27A2 or SLC27A3 or SLC27A4 or SLC27A5 or SLC27A6

5160. Fatty-Acid- Coenzyme A Ligase, EC 6.2.1.3
   ATP + CoA + Linoleic acid → AMP + Pyrophosphate + Linoleoyl-CoA  (cytosol)
   Genes: ACSL1 or ACSL4 or ACSBG2 or ACSL3

5161. Palmitoyl Coenzyme A Hydrolase, EC 3.1.2.2
   H2O + Linoleoyl-CoA → Hydrogen Ion + CoA + Linoleic acid  (cytosol)
   Genes: ACOT7 or ACOT2 or BAAT or ACOT4 or ACOT1 or ACOT6 or LOC344967

5162. Fatty-Acid- Coenzyme A Ligase
   ATP + CoA + Linoelaidic Acid (All Trans C18:2) → AMP + Pyrophosphate + "(6Z,9Z)-Octadecadienoyl Coenzyme A"  (cytosol)
   Genes: ACSL1

5163. Palmitoyl Coenzyme A Hydrolase, EC 3.1.2.2
   H2O + "(6Z,9Z)-Octadecadienoyl Coenzyme A" → Hydrogen Ion + CoA + Linoelaidic Acid (All Trans C18:2)  (cytosol)
   Genes: ACOT7 or ACOT2 or BAAT or ACOT4 or ACOT1 or ACOT6 or LOC344967

5164. Fatty-Acid- Coenzyme A Ligase
   ATP + CoA + Stearidonic acid → AMP + Pyrophosphate + Stearidonoyl CoA  (cytosol)
   Genes: ACSL1

5165. Palmitoyl Coenzyme A Hydrolase, EC 3.1.2.2
   H2O + Stearidonoyl CoA → Hydrogen Ion + CoA + Stearidonic acid  (cytosol)
   Genes: ACOT7 or ACOT2 or BAAT or ACOT4 or ACOT1 or ACOT6 or LOC344967

5166. Fatty-Acid- Coenzyme A Ligase, EC 6.2.1.15
   ATP + CoA + Arachidonic acid → AMP + Pyrophosphate + Arachidonyl-CoA  (cytosol)
   Genes: ACSL3 or ACSL3 or ACSL1 or ACSL4 or ACSL4 or ACSBG2

5167. Palmitoyl Coenzyme A Hydrolase, EC 3.1.2.2
   H2O + Arachidonyl-CoA → Hydrogen Ion + CoA + Arachidonic acid  (cytosol)
   Genes: ACOT7 or ACOT2 or BAAT or ACOT4 or ACOT1 or ACOT6 or LOC344967

5168. Fatty-Acid- Coenzyme A Ligase
   ATP + CoA + Eicosapentaenoic acid → AMP + Pyrophosphate + "(5Z,8Z,11Z,14Z,17Z)-Icosapentaenoyl-CoA"  (cytosol)
   Genes: ACSL1

5169. Palmitoyl Coenzyme A Hydrolase, EC 3.1.2.2
   H2O + "(5Z,8Z,11Z,14Z,17Z)-Icosapentaenoyl-CoA" → Hydrogen Ion + CoA + Eicosapentaenoic acid  (cytosol)
   Genes: ACOT7 or ACOT2 or BAAT or ACOT4 or ACOT1 or ACOT6 or LOC344967

5170. Peroxisomal Acyl Coenzyme A Thioesterase
   H2O + Phytanoyl Coenzyme A → Hydrogen Ion + CoA + Phytanic acid  (compartment x)
   Genes: ACOT2

5171. "Fatty Acid Activation (C16Br), Peroxisomal", EC 6.2.1.24
   CoA + ATP + Phytanic acid → AMP + Pyrophosphate + Phytanoyl Coenzyme A  (compartment x)
   Genes: SLC27A2

5172. "Phytanoyl Coenzyme A Dioxygenase, Peroxisomal", EC 1.14.11.18
   Oxygen + Oxoglutaric acid + Phytanoyl Coenzyme A → CO2 + 2-Hydroxyphytanoyl Coenzyme A + Succinic acid  (compartment x)
   Genes: PHYH

5173. "Fatty Acid Alpha Oxidation (2-Hydroxyphytanoyl Coenzyme A) (NADP), Peroxisomal"
   H2O + NADP + 2-Hydroxyphytanoyl Coenzyme A → 2 Hydrogen Ion + NADPH + Pristanic acid + Formyl-CoA  (compartment x)
   Genes: HACL1 and ALDH3A2

5174. "Fatty Acid Alpha Oxidation (2-Hydroxyphytanoyl Coenzyme A) (NAD), Peroxisomal"
   NAD + H2O + 2-Hydroxyphytanoyl Coenzyme A → 2 Hydrogen Ion + NADH + Pristanic acid + Formyl-CoA  (compartment x)
   Genes: HACL1 and ALDH3A2

5175. C160 Fatty Acid Activation, EC 6.2.1.3
   ATP + CoA + Palmitic acid → AMP + Pyrophosphate + Palmityl-CoA  (cytosol)
   Genes: ACSL3 or ACSL5 or ACSL1 or ACSL3 or ACSL4 or ACSBG2

5176. Hydrolysis of Hexadecenoyl Coenzyme A (N-C16:1CoA) to Hexadecanoate, EC 3.1.2.2
   H2O + Palmityl-CoA → Hydrogen Ion + CoA + Palmitic acid  (cytosol)

5177. Fatty-Acid- Coenzyme A Ligase
   ATP + CoA + Eicosapentaenoic acid → AMP + Pyrophosphate + "(5Z,8Z,11Z,14Z,17Z)-Icosapentaenoyl-CoA"  (cytosol)
   Genes: ACSL1

5178. Palmitoyl Coenzyme A Hydrolase, EC 3.1.2.2
   H2O + "(5Z,8Z,11Z,14Z,17Z)-Icosapentaenoyl-CoA" → Hydrogen Ion + CoA + Eicosapentaenoic acid  (cytosol)
   Genes: ACOT7 or ACOT2 or BAAT or ACOT4 or ACOT1 or ACOT6 or LOC344967

5179. Peroxisomal Acyl Coenzyme A Thioesterase
   H2O + Pristanoyl Coenzyme A → Hydrogen Ion + CoA + Pristanic acid  (compartment x)
   Genes: ACOT2

5180. "Fatty Acid Activation (C15), Peroxisomal"
   CoA + ATP + Pristanic acid → AMP + Pyrophosphate + Pristanoyl Coenzyme A  (compartment x)
   Genes: SLC27A2

5181. Peroxisomal Acyl Coenzyme A Thioesterase
   H2O + Phytanoyl Coenzyme A → Hydrogen Ion + CoA + Phytanic acid  (compartment x)
   Genes: ACOT2

5182. "Fatty Acid Activation (C16Br), Peroxisomal", EC 6.2.1.24
   CoA + ATP + Phytanic acid → AMP + Pyrophosphate + Phytanoyl Coenzyme A  (compartment x)
   Genes: SLC27A2

5183. "Phytanoyl Coenzyme A Dioxygenase, Peroxisomal", EC 1.14.11.18
   Oxygen + Oxoglutaric acid + Phytanoyl Coenzyme A → CO2 + 2-Hydroxyphytanoyl Coenzyme A + Succinic acid  (compartment x)
   Genes: PHYH

5184. "Fatty Acid Alpha Oxidation (2-Hydroxyphytanoyl Coenzyme A) (NAD), Peroxisomal"
   NAD + H2O + 2-Hydroxyphytanoyl Coenzyme A → 2 Hydrogen Ion + NADH + Pristanic acid + Formyl-CoA  (compartment x)
   Genes: HACL1 and ALDH3A2

5185. Peroxisomal Acyl Coenzyme A Thioesterase
   H2O + Pristanoyl Coenzyme A → Hydrogen Ion + CoA + Pristanic acid  (compartment x)
   Genes: ACOT2

5186. "Fatty Acid Activation (C15), Peroxisomal"
   CoA + ATP + Pristanic acid → AMP + Pyrophosphate + Pristanoyl Coenzyme A  (compartment x)
   Genes: SLC27A2

5187. Peroxisomal Lumped Long Chain Fatty Acid Oxidation
   3 NAD + 3 CoA + 2 Oxygen + 3 H2O + Pristanoyl Coenzyme A → 3 Hydrogen Ion + 3 NADH + Acetyl-CoA + 2 Hydrogen peroxide + "4,8 Dimethylnonanoyl Coenzyme A" + 2 Propionyl-CoA  (compartment x)
   Genes: HSD17B4 and ACOX3 and ACAA1 and EHHADH

5188. "Fatty Acid Beta Oxidation (C15Br->C13Br), Peroxisomal"
   NAD + CoA + Oxygen + H2O + Pristanoyl Coenzyme A → Hydrogen Ion + NADH + Hydrogen peroxide + Propionyl-CoA + "4,8,12-Trimethyltridecanoyl-CoA"  (compartment x)
   Genes: ACOX3 and EHHADH and HSD17B4 and ACAA1

5189. "Fatty Acid Beta Oxidation (C13Br->C11Br), Peroxisomal"
   NAD + CoA + Oxygen + H2O + "4,8,12-Trimethyltridecanoyl-CoA" → Hydrogen Ion + NADH + Acetyl-CoA + Hydrogen peroxide + "2,6,10-Trimethyl Undecanoyl Coenzyme A"  (compartment x)
   Genes: ACOX3 and EHHADH and HSD17B4 and ACAA1

5190. Peroxisomal Acyl Coenzyme A Thioesterase
   H2O + Phytanoyl Coenzyme A → Hydrogen Ion + CoA + Phytanic acid  (compartment x)
   Genes: ACOT2

5191. "Fatty Acid Activation (C16Br), Peroxisomal", EC 6.2.1.24
   CoA + ATP + Phytanic acid → AMP + Pyrophosphate + Phytanoyl Coenzyme A  (compartment x)
   Genes: SLC27A2

5192. "Phytanoyl Coenzyme A Dioxygenase, Peroxisomal", EC 1.14.11.18
   Oxygen + Oxoglutaric acid + Phytanoyl Coenzyme A → CO2 + Succinic acid + 2-Hydroxyphytanoyl Coenzyme A  (compartment x)
   Genes: PHYH

5193. "Fatty Acid Alpha Oxidation (2-Hydroxyphytanoyl Coenzyme A) (NADP), Peroxisomal"
   H2O + NADP + 2-Hydroxyphytanoyl Coenzyme A → 2 Hydrogen Ion + NADPH + Pristanic acid + Formyl-CoA  (compartment x)
   Genes: HACL1 and ALDH3A2

5194. Peroxisomal Acyl Coenzyme A Thioesterase
   H2O + Pristanoyl Coenzyme A → Hydrogen Ion + CoA + Pristanic acid  (compartment x)
   Genes: ACOT2

5195. "Fatty Acid Activation (C15), Peroxisomal"
   CoA + ATP + Pristanic acid → AMP + Pyrophosphate + Pristanoyl Coenzyme A  (compartment x)
   Genes: SLC27A2

5196. Peroxisomal Acyl Coenzyme A Thioesterase
   H2O + Phytanoyl Coenzyme A → Hydrogen Ion + CoA + Phytanic acid  (compartment x)
   Genes: ACOT2

5197. "Fatty Acid Activation (C16Br), Peroxisomal", EC 6.2.1.24
   CoA + ATP + Phytanic acid → AMP + Pyrophosphate + Phytanoyl Coenzyme A  (compartment x)
   Genes: SLC27A2

5198. "Phytanoyl Coenzyme A Dioxygenase, Peroxisomal", EC 1.14.11.18
   Oxygen + Oxoglutaric acid + Phytanoyl Coenzyme A → CO2 + 2-Hydroxyphytanoyl Coenzyme A + Succinic acid  (compartment x)
   Genes: PHYH

5199. "Fatty Acid Alpha Oxidation (2-Hydroxyphytanoyl Coenzyme A) (NADP), Peroxisomal"
   H2O + NADP + 2-Hydroxyphytanoyl Coenzyme A → 2 Hydrogen Ion + NADPH + Pristanic acid + Formyl-CoA  (compartment x)
   Genes: HACL1 and ALDH3A2

5200. Peroxisomal Acyl Coenzyme A Thioesterase
   H2O + Phytanoyl Coenzyme A → Hydrogen Ion + CoA + Phytanic acid  (compartment x)
   Genes: ACOT2

5201. "Fatty Acid Activation (C16Br), Peroxisomal", EC 6.2.1.24
   CoA + ATP + Phytanic acid → AMP + Pyrophosphate + Phytanoyl Coenzyme A  (compartment x)
   Genes: SLC27A2

5202. "Phytanoyl Coenzyme A Dioxygenase, Peroxisomal", EC 1.14.11.18
   Oxygen + Oxoglutaric acid + Phytanoyl Coenzyme A → CO2 + Succinic acid + 2-Hydroxyphytanoyl Coenzyme A  (compartment x)
   Genes: PHYH

5203. "Fatty Acid Alpha Oxidation (2-Hydroxyphytanoyl Coenzyme A) (NADP), Peroxisomal"
   H2O + NADP + 2-Hydroxyphytanoyl Coenzyme A → 2 Hydrogen Ion + NADPH + Pristanic acid + Formyl-CoA  (compartment x)
   Genes: HACL1 and ALDH3A2

5204. Peroxisomal Acyl Coenzyme A Thioesterase
   H2O + Phytanoyl Coenzyme A → Hydrogen Ion + CoA + Phytanic acid  (compartment x)
   Genes: ACOT2

5205. "Fatty Acid Activation (C16Br), Peroxisomal", EC 6.2.1.24
   CoA + ATP + Phytanic acid → AMP + Pyrophosphate + Phytanoyl Coenzyme A  (compartment x)
   Genes: SLC27A2

5206. "Phytanoyl Coenzyme A Dioxygenase, Peroxisomal", EC 1.14.11.18
   Oxygen + Oxoglutaric acid + Phytanoyl Coenzyme A → CO2 + Succinic acid + 2-Hydroxyphytanoyl Coenzyme A  (compartment x)
   Genes: PHYH

5207. 2-Hydroxyphytanoyl Coenzyme A Lyase, EC 3.6.3.10
   2-Hydroxyphytanoyl Coenzyme A → Pristanal + Formyl-CoA  (compartment x)
   Genes: HYAL6P

5208. "Fatty Acid Alpha Oxidation (2-Hydroxyphytanoyl Coenzyme A) (NADP), Peroxisomal"
   H2O + NADP + 2-Hydroxyphytanoyl Coenzyme A → 2 Hydrogen Ion + NADPH + Pristanic acid + Formyl-CoA  (compartment x)
   Genes: HACL1 and ALDH3A2

5209. "Fatty Acid Alpha Oxidation (2-Hydroxyphytanoyl Coenzyme A) (NAD), Peroxisomal"
   NAD + H2O + 2-Hydroxyphytanoyl Coenzyme A → 2 Hydrogen Ion + NADH + Pristanic acid + Formyl-CoA  (compartment x)
   Genes: HACL1 and ALDH3A2

5210. C160 Fatty Acid Activation, EC 6.2.1.3
   ATP + CoA + Palmitic acid → AMP + Pyrophosphate + Palmityl-CoA  (cytosol)
   Genes: ACSL3 or ACSL5 or ACSL1 or ACSL3 or ACSL4 or ACSBG2

5211. Hydrolysis of Hexadecenoyl Coenzyme A (N-C16:1CoA) to Hexadecanoate, EC 3.1.2.2
   H2O + Palmityl-CoA → Hydrogen Ion + CoA + Palmitic acid  (cytosol)

5212. Fatty-Acid- Coenzyme A Ligase
   ATP + CoA + Stearidonic acid → AMP + Pyrophosphate + Stearidonoyl CoA  (cytosol)
   Genes: ACSL1

5213. Palmitoyl Coenzyme A Hydrolase, EC 3.1.2.2
   H2O + Stearidonoyl CoA → Hydrogen Ion + CoA + Stearidonic acid  (cytosol)
   Genes: ACOT7 or ACOT2 or BAAT or ACOT4 or ACOT1 or ACOT6 or LOC344967

5214. Fatty-Acid- Coenzyme A Ligase
   ATP + CoA + Eicosapentaenoic acid → AMP + Pyrophosphate + "(5Z,8Z,11Z,14Z,17Z)-Icosapentaenoyl-CoA"  (cytosol)
   Genes: ACSL1

5215. Palmitoyl Coenzyme A Hydrolase, EC 3.1.2.2
   H2O + "(5Z,8Z,11Z,14Z,17Z)-Icosapentaenoyl-CoA" → Hydrogen Ion + CoA + Eicosapentaenoic acid  (cytosol)
   Genes: ACOT7 or ACOT2 or BAAT or ACOT4 or ACOT1 or ACOT6 or LOC344967

5216. Peroxisomal Acyl Coenzyme A Thioesterase
   H2O + Phytanoyl Coenzyme A → Hydrogen Ion + CoA + Phytanic acid  (compartment x)
   Genes: ACOT2

5217. "Fatty Acid Activation (C16Br), Peroxisomal", EC 6.2.1.24
   CoA + ATP + Phytanic acid → AMP + Pyrophosphate + Phytanoyl Coenzyme A  (compartment x)
   Genes: SLC27A2

5218. "Phytanoyl Coenzyme A Dioxygenase, Peroxisomal", EC 1.14.11.18
   Oxygen + Oxoglutaric acid + Phytanoyl Coenzyme A → CO2 + Succinic acid + 2-Hydroxyphytanoyl Coenzyme A  (compartment x)
   Genes: PHYH

5219. "Fatty Acid Alpha Oxidation (2-Hydroxyphytanoyl Coenzyme A) (NADP), Peroxisomal"
   H2O + NADP + 2-Hydroxyphytanoyl Coenzyme A → 2 Hydrogen Ion + NADPH + Pristanic acid + Formyl-CoA  (compartment x)
   Genes: HACL1 and ALDH3A2

5220. C160 Fatty Acid Activation, EC 6.2.1.3
   ATP + CoA + Palmitic acid → AMP + Pyrophosphate + Palmityl-CoA  (cytosol)
   Genes: ACSL3 or ACSL5 or ACSL1 or ACSL3 or ACSL4 or ACSBG2

5221. Hydrolysis of Hexadecenoyl Coenzyme A (N-C16:1CoA) to Hexadecanoate, EC 3.1.2.2
   H2O + Palmityl-CoA → Hydrogen Ion + CoA + Palmitic acid  (cytosol)

5222. C160 Fatty Acid Activation, EC 6.2.1.3
   ATP + CoA + Palmitic acid → AMP + Pyrophosphate + Palmityl-CoA  (cytosol)
   Genes: ACSL3 or ACSL5 or ACSL1 or ACSL3 or ACSL4 or ACSBG2

5223. Hydrolysis of Hexadecenoyl Coenzyme A (N-C16:1CoA) to Hexadecanoate, EC 3.1.2.2
   H2O + Palmityl-CoA → Hydrogen Ion + CoA + Palmitic acid  (cytosol)

5224. Production of Palmitoylcarnitine, EC 2.3.1.21
   L-Carnitine + Palmityl-CoA ⇌ CoA + L-Palmitoylcarnitine  (cytosol)
   Genes: CPT1C or CPT1B or CPT1A or CPT1B or CPT1B

5225. C160 Fatty Acid Activation, EC 6.2.1.3
   ATP + CoA + Palmitic acid → AMP + Pyrophosphate + Palmityl-CoA  (cytosol)
   Genes: ACSL3 or ACSL5 or ACSL1 or ACSL3 or ACSL4 or ACSBG2

5226. Hydrolysis of Hexadecenoyl Coenzyme A (N-C16:1CoA) to Hexadecanoate, EC 3.1.2.2
   H2O + Palmityl-CoA → Hydrogen Ion + CoA + Palmitic acid  (cytosol)

5227. Peroxisomal Acyl Coenzyme A Thioesterase
   H2O + Pristanoyl Coenzyme A → Hydrogen Ion + CoA + Pristanic acid  (compartment x)
   Genes: ACOT2

5228. "Fatty Acid Activation (C15), Peroxisomal"
   CoA + ATP + Pristanic acid → AMP + Pyrophosphate + Pristanoyl Coenzyme A  (compartment x)
   Genes: SLC27A2

5229. Production of Palmitoylcarnitine, EC 2.3.1.21
   L-Carnitine + Palmityl-CoA ⇌ CoA + L-Palmitoylcarnitine  (cytosol)
   Genes: CPT1C or CPT1B or CPT1A or CPT1B or CPT1B

5230. C160 Fatty Acid Activation, EC 6.2.1.3
   ATP + CoA + Palmitic acid → AMP + Pyrophosphate + Palmityl-CoA  (cytosol)
   Genes: ACSL3 or ACSL5 or ACSL1 or ACSL3 or ACSL4 or ACSBG2

5231. Hydrolysis of Hexadecenoyl Coenzyme A (N-C16:1CoA) to Hexadecanoate, EC 3.1.2.2
   H2O + Palmityl-CoA → Hydrogen Ion + CoA + Palmitic acid  (cytosol)

Boundary reactions, compartment u, leaves the system: Capric acid.

Boundary reactions, mi, leaves the system: Capric acid.